FATTY ACID METABOLISM in an organism or community that the file does not name (part 3 of 7)
Subsystem of reduced_model_WT_P2_Bio143 (LewisLabUCSD/iCHO3K), a genome-scale metabolic model of an organism or community that the file does not name. It holds 1347 reactions and 131 genes.

- h2o + trans,cis-hexadeca-2,9-dienoyl coenzyme a ⇌ (S)-3-hydroxy-(9Z)-hexadecenoyl-CoA in the mitochondrion. 3-hydroxyacyl-CoA dehydratase (n-9,C16:1), encoded by Echs1 or Hadha or Ehhadh.
- NAD+ + (S)-3-hydroxy-(9Z)-hexadecenoyl-CoA ⇌ H+ + NADH + 3-ketopalmitoleoyl-CoA in the mitochondrion. 3-hydroxyacyl-CoA dehydrogenase (n-9,C16:1), encoded by Hadha or Ehhadh or Hadh or Hsd17b10 or Hadhb.
- h2o + hexadec-2-enoyl-CoA → CoA + H+ + hexadecenoate (n-c16:1) in the mitochondrion. mitochondrial acyl-CoA thioesterase (C16:1), encoded by Acot7 or Acot9 or Acot13 or Them4 or Them5 or Acot11.
- CoA + atp c10h12n5o13p3 + hexadecenoate (n-c16:1) → amp c10h12n5o7p + diphosphate + hexadec-2-enoyl-CoA in the mitochondrion. Long-Chain-Fatty-Acid- Coenzyme A Ligase, encoded by Acsl3.
- h2o + CoA + NAD+ + hexadec-2-enoyl-CoA → acetyl-coa + H+ + NADH + tetradecanoyl-coa (n-c14:0coa) in the mitochondrion. Beta oxidation fatty acid, encoded by Hadha and Hadhb.
- h2o + (2E,9Z)-octadecadienoyl-CoA(4-) ⇌ (S)-3-hyroxy-(9Z)-octadecenoyl-CoA in the mitochondrion. 3-hydroxyacyl-CoA dehydratase (n-c18:1(n-7)), encoded by Hadha or Echs1 or Ehhadh.
- NAD+ + (S)-3-hyroxy-(9Z)-octadecenoyl-CoA → H+ + NADH + 3-oxo-(9Z)-octadecenoyl-CoA in the mitochondrion. 3-hydroxyacyl-CoA dehydrogenase (n-c18:1(n-7)), encoded by Hadha or Ehhadh or Hadh or Hsd17b10 or Hadhb.
- CoA + 3-oxo-(9Z)-octadecenoyl-CoA → acetyl-coa + 7z-hexadecenoyl coenzyme a in the mitochondrion. acetyl-CoA C-acyltransferase (n-9,C18:1), encoded by Acaa2 or Hadhb.
- CoA + 3-oxo-(9Z)-octadecenoyl-CoA → acetyl-coa + hexadec-2-enoyl-CoA in the mitochondrion. acetyl-CoA C-acyltransferase (n-c18:1(n-7)), encoded by Acaa2 or Hadhb or Scp2.
- H+ + malonyl coa c24h33n7o19p3s + (7Z)-octadecenoyl-CoA → co2 + CoA + (9Z)-3-oxoicosenoyl-CoA(4-) in the cytosol. Very-Long-Chain 3-Oxoacyl Coenzyme A Synthase, encoded by Elovl5 or Elovl1 or Elovl4 or Elovl3 or Elovl7 or LOC100763438 or Elovl2.
- H+ + NADPH + (9Z)-3-oxoicosenoyl-CoA(4-) → NADP+ + 3(s)-hydroxy-9-cis-eicosenoyl coenzyme a in the cytosol. Very-Long-Chain 3-Oxoacyl Coenzyme A Reductase, encoded by Hsd17b12.
- 3(s)-hydroxy-9-cis-eicosenoyl coenzyme a → h2o + trans,cis-2,9-eicosadienoyl coenzyme a in the cytosol. Very-Long-Chain (3R)-3-Hydroxyacyl Coenzyme A Dehydratase, encoded by Hacd3 or Higd2a or Hacd1 or Hacd4 or Hacd2.
- H+ + NADPH + trans,cis-2,9-eicosadienoyl coenzyme a → NADP+ + 9z-eicosenoyl coenzyme a in the cytosol. Very-Long-Chain Enoyl Coenzyme A Reductase, encoded by Tecr or Tecrl.
- atp c10h12n5o13p3 + CoA + 9z-eicosenoic acid ⇌ amp c10h12n5o7p + diphosphate + 9z-eicosenoyl coenzyme a in the cytosol. Long-Chain-Fatty-Acid Coenzyme A Ligase, encoded by Acsl4 or Acsbg1 or Acsl3 or Acsbg2 or Slc27a2 or Acsl1 or Acsl6 or Acsl5.
- h2o + 9z-eicosenoyl coenzyme a → H+ + CoA + 9z-eicosenoic acid in the cytosol. Palmitoyl Coenzyme A Hydrolase, encoded by LOC100753222 or LOC100753824 or Acot7 or Baat or LOC100756541 or Them5 or Them4 or LOC100772859 or LOC100773433 or LOC118238884.
- H+ + malonyl coa c24h33n7o19p3s + 9z-eicosenoyl coenzyme a → co2 + CoA + 3-oxo-11cis-docosenoyl coenzyme a in the cytosol. Very-Long-Chain 3-Oxoacyl Coenzyme A Synthase, encoded by Elovl5 or Elovl1 or Elovl4 or Elovl3 or Elovl7 or LOC100763438 or Elovl2.
- H+ + NADPH + 3-oxo-11cis-docosenoyl coenzyme a → NADP+ + 3(s)-hydroxy-11cis-docosenoyl coenzyme a in the cytosol. Very-Long-Chain 3-Oxoacyl Coenzyme A Reductase, encoded by Hsd17b12.
- 3(s)-hydroxy-11cis-docosenoyl coenzyme a → h2o + trans,cis-2,11-docosadienoyl coenzyme a in the cytosol. Very-Long-Chain (3R)-3-Hydroxyacyl Coenzyme A Dehydratase, encoded by Hacd3 or Higd2a or Hacd1 or Hacd4 or Hacd2.
- H+ + NADPH + trans,cis-2,11-docosadienoyl coenzyme a → NADP+ + 11z-docosenoyl coenzyme a in the cytosol. Very-Long-Chain Enoyl Coenzyme A Reductase, encoded by Tecr or Tecrl.
- atp c10h12n5o13p3 + CoA + 11z-docosenoic acid ⇌ amp c10h12n5o7p + diphosphate + 11z-docosenoyl coenzyme a in the cytosol. Long-Chain-Fatty-Acid Coenzyme A Ligase, encoded by Acsl4 or Acsbg1 or Acsl3 or Acsbg2 or Slc27a2 or Acsl1 or Acsl6 or Acsl5.
- h2o + 11z-docosenoyl coenzyme a → H+ + CoA + 11z-docosenoic acid in the cytosol. Palmitoyl Coenzyme A Hydrolase, encoded by LOC100753222 or LOC100753824 or Acot7 or Baat or LOC100756541 or Them5 or Them4 or LOC100772859 or LOC100773433 or LOC118238884.
- l-carnitine + 11z-docosenoyl coenzyme a ⇌ CoA + docosenoylcarnitine(11) in the cytosol. Carnitine O-Palmitoyltransferase, encoded by Cpt1a or Cpt1c or Cpt1b.
- l-carnitine + 9z-eicosenoyl coenzyme a ⇌ CoA + eicosenoylcarnitine(11) in the cytosol. Carnitine O-Palmitoyltransferase, encoded by Cpt1a or Cpt1c or Cpt1b.
- l-carnitine + (7Z)-octadecenoyl-CoA ⇌ CoA + octadecenoylcarnitine(11) in the cytosol. Carnitine O-Palmitoyltransferase, encoded by Cpt1a or Cpt1c or Cpt1b.
- h2o + stearoyl-coa (n-c18:0coa) → H+ + CoA + octadecanoate (n-c18:0) in the cytosol. acyl-CoA thioesterase (C18:0), encoded by Acot7 or Acot11 or Acot13 or LOC100773433.
- atp c10h12n5o13p3 + CoA + octadecanoate (n-c18:0) → amp c10h12n5o7p + diphosphate + stearoyl-coa (n-c18:0coa) in the cytosol. C180 fatty acid activation, encoded by Acsl1 or Acsl3 or Acsbg1 or Acsl4 or Acsl6 or LOC100772169 or Acsbg2 or Acsl5 or LOC100773414 or Slc27a3.
- H+ + stearoyl-coa (n-c18:0coa) + malonyl coa c24h33n7o19p3s → co2 + CoA + 3-oxoicosanoyl-coa(4-) in the cytosol. RE0565 (EC 2.3.1.199), encoded by Elovl4 or LOC100763438 or Elovl5 or Elovl2.
- H+ + NADPH + 3-oxoicosanoyl-coa(4-) ⇌ NADP+ + 3-hydroxyeicosanoyl-coa (4-) in the cytosol. RE0566, no gene assigned.
- 3-hydroxyeicosanoyl-coa (4-) ⇌ h2o + trans-2-icosenoyl-CoA(4-) in the cytosol. RE0567, no gene assigned.
- H+ + NADPH + trans-2-icosenoyl-CoA(4-) ⇌ NADP+ + arachidyl coenzyme a in the cytosol. RE0568, encoded by Rpl14.
- arachidyl coenzyme a + l-carnitine ⇌ CoA + arachidyl carnitine in the cytosol. carnitine transferase, encoded by Cpt1c or Cpt1b or Cpt1a.
- arachidyl carnitine [cytosol] → arachidyl carnitine [mitochondrion]. transport into the mitochondria (carnitine), encoded by Slc25a20.
- CoA + arachidyl carnitine → l-carnitine + arachidyl coenzyme a in the mitochondrion. carnitine transferase, encoded by Cpt2.
- h2o + CoA + NAD+ + FAD + arachidyl coenzyme a → acetyl-coa + H+ + NADH + FADH2 + stearoyl-coa (n-c18:0coa) in the mitochondrion. Beta oxidation of long chain fatty acid, encoded by Acadm or Acadl or (Acadvl and Hadha and Hadhb and Decr1 and Eci1) or LOC100773350 or Eci2.
- FAD + arachidyl coenzyme a → FADH2 + trans-2-icosenoyl-CoA(4-) in the mitochondrion. acyl-CoA dehydrogenase (n-C20:0), encoded by Acadm or Acadl or Acadvl or Acad9.
- h2o + trans-2-icosenoyl-CoA(4-) ⇌ 3-hydroxyeicosanoyl-coa (4-) in the mitochondrion. 3-hydroxyacyl-CoA dehydratase (n-C20:0), encoded by Hadha.
- NAD+ + 3-hydroxyeicosanoyl-coa (4-) → H+ + NADH + 3-oxoicosanoyl-coa(4-) in the mitochondrion. 3-hydroxyacyl-CoA dehydrogenase (n-C20:0), encoded by Hadha or Hadh.
- CoA + 3-oxoicosanoyl-coa(4-) → acetyl-coa + stearoyl-coa (n-c18:0coa) in the mitochondrion. acetyl-CoA C-acyltransferase (n-C20:0), encoded by Acaa2 or Hadhb.
- h2o + arachidyl coenzyme a ⇌ CoA + H+ + arachidate in the mitochondrion. RE0577, encoded by LOC100772859 or Acot7.
- H+ + arachidyl coenzyme a + malonyl coa c24h33n7o19p3s → co2 + CoA + 3-oxodocosanoyl-coa(4-) in the cytosol. RE0569, encoded by Elovl4 or LOC100763438 or Elovl5 or Elovl2.
- H+ + NADPH + 3-oxodocosanoyl-coa(4-) ⇌ NADP+ + 3-hydroxydocosanoyl-coa (4-) in the cytosol. RE0570 (EC 1.1.1.330), no gene assigned.
- 3-hydroxydocosanoyl-coa (4-) ⇌ h2o + (2e)-docosenoyl coenzyme a in the cytosol. RE0571 (EC 4.2.1.134), no gene assigned.
- H+ + NADPH + (2e)-docosenoyl coenzyme a → NADP+ + docosanoyl coenzyme a in the cytosol. Very-Long-Chain Enoyl Coenzyme A Reductase, encoded by Tecr or Tecrl.
- H+ + malonyl coa c24h33n7o19p3s + docosanoyl coenzyme a → co2 + CoA + 3-oxotetracosanoyl-coa in the cytosol. Very-Long-Chain 3-Oxoacyl Coenzyme A Synthase, encoded by Elovl5 or Elovl1 or Elovl4 or Elovl3 or Elovl7 or LOC100763438 or Elovl2.
- H+ + NADPH + 3-oxotetracosanoyl-coa ⇌ NADP+ + 3-hydroxytetracosanoyl-coa in the cytosol. RE0574 (EC 1.1.1.330), no gene assigned.
- 3-hydroxytetracosanoyl-coa ⇌ h2o + (2e)-tetracosenoyl-coa in the cytosol. RE0575, no gene assigned.
- H+ + NADPH + (2e)-tetracosenoyl-coa ⇌ NADP+ + Lignoceroyl coenzyme A in the cytosol. RE0576, no gene assigned.
- H+ + Lignoceroyl coenzyme A + malonyl coa c24h33n7o19p3s → co2 + CoA + 3-oxohexacosyl coenzyme a in the cytosol. Very-Long-Chain 3-Oxoacyl Coenzyme A Synthase, encoded by Elovl5 or Elovl1 or Elovl4 or Elovl3 or Elovl7 or LOC100763438 or Elovl2.
- H+ + NADPH + 3-oxohexacosyl coenzyme a → NADP+ + 3-hydroxyhexacosanoyl coenzyme a in the cytosol. Very-Long-Chain 3-Oxoacyl Coenzyme A Reductase, encoded by Hsd17b12.
- 3-hydroxyhexacosanoyl coenzyme a → h2o + (2e)-hexacosenoyl coenzyme a in the cytosol. Very-Long-Chain (3R)-3-Hydroxyacyl Coenzyme A Dehydratase, encoded by Hacd3 or Higd2a or Hacd1 or Hacd4 or Hacd2.
- H+ + NADPH + (2e)-hexacosenoyl coenzyme a → NADP+ + hexacosanoyl coa n c260coa c47h82n7o17p3s in the cytosol. Very-Long-Chain Enoyl Coenzyme A Reductase, encoded by Tecr or Tecrl.
- atp c10h12n5o13p3 + CoA + Hexacosanoic acid ⇌ amp c10h12n5o7p + diphosphate + hexacosanoyl coa n c260coa c47h82n7o17p3s in the cytosol. fatty-acid--CoA ligase (n-C26:0), encoded by Slc27a5.
- l-carnitine + hexacosanoyl coa n c260coa c47h82n7o17p3s ⇌ CoA + hexacosanoyl carnitine in the cytosol. carnitine O-palmitoyltransferase, encoded by Cpt1c or Cpt1b or Cpt1a.
- hexacosanoyl carnitine [cytosol] → hexacosanoyl carnitine [mitochondrion]. transport into the mitochondria (carnitine), encoded by Slc25a20.
- CoA + hexacosanoyl carnitine → l-carnitine + hexacosanoyl-coa (n-c26:0coa) in the mitochondrion. carnitine transferase, encoded by Cpt2.
- h2o + hexacosanoyl coa n c260coa c47h82n7o17p3s → H+ + CoA + Hexacosanoic acid in the cytosol. Palmitoyl Coenzyme A Hydrolase, encoded by LOC100753222 or LOC100753824 or Acot7 or Baat or LOC100756541 or Them5 or Them4 or LOC100772859 or LOC100773433 or LOC118238884.
- l-carnitine + Lignoceroyl coenzyme A ⇌ CoA + Tetracosanoyl-carnitine in the cytosol. carnitine O-palmitoyltransferase, encoded by Cpt1c or Cpt1b or Cpt1a.
- Tetracosanoyl-carnitine [cytosol] → Tetracosanoyl-carnitine [mitochondrion]. transport into the mitochondria (carnitine), encoded by Slc25a20.
- CoA + Tetracosanoyl-carnitine → l-carnitine + Lignoceroyl coenzyme A in the mitochondrion. transport into the mitochondria (carnitine), encoded by Cpt2.
- h2o + Lignoceroyl coenzyme A ⇌ CoA + H+ + lignocerate; tetracosanoic acid in the mitochondrion. RE0579, encoded by LOC100772859 or Acot7.
- h2o + Lignoceroyl coenzyme A → H+ + CoA + lignoceric acid in the cytosol. acyl-CoA thioesterase (C24:0), encoded by Acot7 or Acot11 or Acot13 or LOC100773433 or Acot6.
- atp c10h12n5o13p3 + CoA + lignoceric acid → amp c10h12n5o7p + diphosphate + Lignoceroyl coenzyme A in the cytosol. fatty-acid--CoA ligase, encoded by Acsf3 or Slc27a1 or Acsbg2 or LOC100773414 or Slc27a2 or Slc27a3 or Slc27a4 or Slc27a5 or Slc27a6.
- CoA + docosanoylcarnitine ⇌ l-carnitine + docosanoyl coenzyme a in the cytosol. Carnitine O-Palmitoyltransferase, encoded by Cpt1a or Cpt1c or Cpt1b.
- l-carnitine + hexadec-2-enoyl-CoA ⇌ CoA + Hexadecenoyl carnitine in the cytosol. Palmitoyl-CoA:L-carnitine O-palmitoyltransferase Fatty acid metabolism EC:2.3.1.21, encoded by Cpt1c or Cpt1b or Cpt1a.
- Hexadecenoyl carnitine [cytosol] → Hexadecenoyl carnitine [mitochondrion]. C161 transport into the mitochondria, encoded by Slc25a20.
- CoA + Hexadecenoyl carnitine → l-carnitine + hexadec-2-enoyl-CoA in the mitochondrion. transport of Hexadecenoyl-CoA into mitochondrial matrix, encoded by Cpt2.
- l-carnitine + trans-hexadec-2-enoyl-coa ⇌ CoA + trans-hexadec-2-enoyl carnitine in the cytosol. carnitine O-palmitoyltransferase, encoded by Cpt1c or Cpt1b or Cpt1a.
- trans-hexadec-2-enoyl carnitine [cytosol] → trans-hexadec-2-enoyl carnitine [mitochondrion]. C161 transport into the mitochondria, encoded by Slc25a20.
- CoA + trans-hexadec-2-enoyl carnitine → l-carnitine + trans-hexadec-2-enoyl-coa in the mitochondrion. C161 transport into the mitochondria, encoded by Cpt2.
- l-carnitine + 7z-hexadecenoyl coenzyme a ⇌ CoA + trans-hexadec-2-enoyl carnitine in the cytosol. Carnitine O-Palmitoyltransferase, encoded by Cpt1a or Cpt1c or Cpt1b.
- c20:4-coa + l-carnitine ⇌ CoA + c20:4 carnitine in the cytosol. carnitine C20:4 transferase, encoded by Cpt1c or Cpt1b or Cpt1a.
- c20:4 carnitine [cytosol] → c20:4 carnitine [mitochondrion]. arachidonic acid transport into the mitochondria, encoded by Slc25a20.
- CoA + c20:4 carnitine → c20:4-coa + l-carnitine in the mitochondrion. arachidonic acid transport into the mitochondria, encoded by Cpt2.
- cervonyl coenzyme a + l-carnitine ⇌ CoA + cervonyl carnitine in the cytosol. carnitine C22:6 transferase, encoded by Cpt1c or Cpt1b or Cpt1a.
- cervonyl carnitine [cytosol] → cervonyl carnitine [mitochondrion]. C226 transport into the mitochondria, encoded by Slc25a20.
- CoA + cervonyl carnitine → l-carnitine + cervonyl coenzyme a in the mitochondrion. C226 transport into the mitochondria, encoded by Cpt2.
- FAD + cervonyl coenzyme a → FADH2 + (2E,4Z,7Z,10Z,13Z,16Z,19Z)-docosaheptaenoyl-coenzyme A in the mitochondrion. acyl-CoA dehydrogenase (n-3,C22:6), encoded by Acadvl.
- h2o + (2E,4Z,7Z,10Z,13Z,16Z,19Z)-docosaheptaenoyl-coenzyme A ⇌ 3(s)-hydroxy-docosa-7,10,13,16-all-cis-tetraenoyl-coa in the mitochondrion. 3-hydroxyacyl-CoA dehydratase (n-3,C22:6), encoded by Hadha.
- NAD+ + 3(s)-hydroxy-docosa-7,10,13,16-all-cis-tetraenoyl-coa → H+ + NADH + (7Z,10Z,13Z,16Z)-3-oxodocosatetraenoyl-CoA(4-) in the mitochondrion. 3-hydroxyacyl-CoA dehydrogenase (n-3,C22:6), encoded by Hadha.
- CoA + (7Z,10Z,13Z,16Z)-3-oxodocosatetraenoyl-CoA(4-) → acetyl-coa + timnodonyl coenzyme a in the mitochondrion. acetyl-CoA C-acyltransferase (n-3,C22:6), encoded by Acaa2 or Hadhb.
- h2o + cervonyl coenzyme a → CoA + H+ + cervonic acid, c22:6 n-3 in the mitochondrion. acyl-coenzyme A thioesterase (n-C22:6CoA), encoded by Acot7 or Acot11 or Acot13 or Acot12 or Them4.
- 10 h2o + 10 CoA + 10 NAD+ + 4 FAD + cervonyl coenzyme a → 11 acetyl-coa + 10 H+ + 10 NADH + 4 FADH2 in the mitochondrion. Beta Oxidation of Long Chain Fatty Acid, encoded by Acads or Acadm.
- FAD + cervonyl coenzyme a → FADH2 + 2,4,7,10,13,16,19-docosaheptenoyl coenzyme a in the mitochondrion. Fatty Acid Beta Oxidation (C22:6->C22:7), Mitochondrial, encoded by Acadvl.
- H+ + NADPH + 2,4,7,10,13,16,19-docosaheptenoyl coenzyme a → NADP+ + 3,7,10,13,16,19-docosahexenoyl coenzyme a in the mitochondrion. Fatty Acid Beta Oxidation (C22:7->C22:6), Mitochondrial, encoded by Decr1.
- 3,7,10,13,16,19-docosahexenoyl coenzyme a → (2E,7Z,10Z,13Z,16Z,19Z)-docosahexaenoyl-coenzyme A in the mitochondrion. Isomerization (C22:6), Mitochondrial, encoded by Eci1.
- h2o + CoA + NAD+ + (2E,7Z,10Z,13Z,16Z,19Z)-docosahexaenoyl-coenzyme A → acetyl-coa + H+ + NADH + (5Z,8Z,11Z,14Z,17Z)-icosapentaenoyl-CoA(4-) in the mitochondrion. Fatty Acid Beta Oxidation (C22:6->C20:5), Mitochondrial, encoded by Acadvl and Hadha and Hadhb.
- h2o + (5Z,8Z,11Z,14Z,17Z)-icosapentaenoyl-CoA(4-) → CoA + H+ + 5,8,11,14,17-eicosapentenoic acid in the mitochondrion. Hydrolysis of 5, 8, 11, 14, 17-Eicosapentenoylcoa to 5, 8, 11, 14, 17-Eicosapentenoic Acid, encoded by LOC100753522 or Acot7 or LOC100761464 or Acot13.
- h2o + CoA + NAD+ + FAD + (5Z,8Z,11Z,14Z,17Z)-icosapentaenoyl-CoA(4-) → acetyl-coa + H+ + NADH + FADH2 + (3z,6z,9z,12z,15z)-octadecapentaenoyl-coa (c18:5 fatty acyl-coa, derived from c20:5) in the mitochondrion. Fatty Acid Beta Oxidation (C20:5->C18:5), Mitochondrial, encoded by Acadvl and Hadha and Hadhb.
- l-carnitine + clupanodonyl coa ⇌ CoA + clupanodonyl carnitine in the cytosol. carnitine O-palmitoyltransferase, encoded by Cpt1c or Cpt1b or Cpt1a.
- clupanodonyl carnitine [cytosol] → clupanodonyl carnitine [mitochondrion]. transport into the mitochondria (carnitine), encoded by Slc25a20.
- CoA + clupanodonyl carnitine → l-carnitine + clupanodonyl coa in the mitochondrion. carnitine transferase, encoded by Cpt2.
- FAD + clupanodonyl coa → FADH2 + 2-trans-7,10,13,16,19-all-cis-docosahexaenoyl-coa in the mitochondrion. acyl-CoA dehydrogenase (n-3,C22:5), encoded by Acadvl.
- h2o + 2-trans-7,10,13,16,19-all-cis-docosahexaenoyl-coa ⇌ 3(s)-hydroxy-docosa-7,10,13,16,19-all-cis-pentaenoyl-coa in the mitochondrion. 3-hydroxyacyl-CoA dehydratase (n-3,C22:5), encoded by Hadha.
- NAD+ + 3(s)-hydroxy-docosa-7,10,13,16,19-all-cis-pentaenoyl-coa → H+ + NADH + 3-oxo-docosa-7,10,13,16,19-all-cis-pentaenoyl-coa in the mitochondrion. 3-hydroxyacyl-CoA dehydrogenase (n-3,C22:5), encoded by Hadha.
- CoA + 3-oxo-docosa-7,10,13,16,19-all-cis-pentaenoyl-coa → acetyl-coa + timnodonyl coenzyme a in the mitochondrion. acetyl-CoA C-acyltransferase (n-3,C22:5), encoded by Acaa2 or Hadhb.
- 10 h2o + 10 CoA + 10 NAD+ + 5 FAD + clupanodonyl coa → 11 acetyl-coa + 10 H+ + 10 NADH + 5 FADH2 in the mitochondrion. Enoyl Coenzyme A Hydratase, encoded by Hsd17b10 or Acadvl or Acadl or Acadm or Echs1 or Hadhb or Acaa2 or Acad9.
- l-carnitine + dihomo-gamma-linolenyl coenzyme a ⇌ CoA + O-dihomo-gamma-linolenyl-L-carnitine in the cytosol. carnitine O-palmitoyltransferase, encoded by Cpt1c or Cpt1b or Cpt1a.
- O-dihomo-gamma-linolenyl-L-carnitine [cytosol] → O-dihomo-gamma-linolenyl-L-carnitine [mitochondrion]. transport into the mitochondria (carnitine), encoded by Slc25a20.
- CoA + O-dihomo-gamma-linolenyl-L-carnitine → l-carnitine + dihomo-gamma-linolenyl coenzyme a in the mitochondrion. carnitine fatty-acyl transferase (Dihomo-gamma-linolenyl carnitine), encoded by Cpt2.
- h2o + CoA + NAD+ + FAD + dihomo-gamma-linolenyl coenzyme a → acetyl-coa + H+ + NADH + FADH2 + gamma-linolenoyl-coa in the mitochondrion. Beta oxidation of fatty acid, encoded by (Acadvl or Acadl) and Hadha and Hadhb.
- FAD + dihomo-gamma-linolenyl coenzyme a → FADH2 + (2E,8Z,11Z,14Z)-icosatetraenoyl-CoA(4-) in the mitochondrion. acyl-CoA dehydrogenase (n-6,C20:3), encoded by Acadl or Acadvl or Acad9.
- l-carnitine + 4,8 dimethylnonanoyl-coa ⇌ CoA + 4,8 dimethylnonanoyl carnitine in the cytosol. carnitine O-palmitoyltransferase, encoded by Cpt1c or Cpt1b or Cpt1a.
- 4,8 dimethylnonanoyl carnitine [cytosol] → 4,8 dimethylnonanoyl carnitine [mitochondrion]. 4,8 dimethylnonanoyl crn transport, encoded by Slc25a20.
- CoA + 4,8 dimethylnonanoyl carnitine → l-carnitine + 4,8 dimethylnonanoyl-coa in the mitochondrion. carnitine fatty-acyl transferase (4,8 dimethylnonanoyl carnitine), encoded by Cpt2.
- 4,8 dimethylnonanoyl-coa ⇌ 4(s),8-dimethyl-nonanoyl-coa in the mitochondrion. alpha-Methylacyl-CoA racemase (dimethyl-nonanoyl-CoA), encoded by LOC100758278.
- FAD + 4(s),8-dimethyl-nonanoyl-coa → FADH2 + 4(r),8-dimethyl-trans-2-nonenoyl coenzyme a in the mitochondrion. acyl-CoA dehydrogenase (dimethyl-nonanoyl-CoA), encoded by Acadl or Acadvl or Acad9.
- h2o + 4(r),8-dimethyl-trans-2-nonenoyl coenzyme a ⇌ 3(s)-hydroxy-4(r),8-dimethyl-nonanoyl-coa in the mitochondrion. 3-hydroxyacyl-CoA dehydratase (dimethyl-nonanoyl-CoA), encoded by Hadha.
- NAD+ + 3(s)-hydroxy-4(r),8-dimethyl-nonanoyl-coa → H+ + NADH + 3-oxo-4(r),8-dimethyl-nonanoyl-coa in the mitochondrion. 3-hydroxyacyl-CoA dehydrogenase (dimethyl-nonanoyl-CoA), encoded by Hadha.
- CoA + 3-oxo-4(r),8-dimethyl-nonanoyl-coa → acetyl-coa + 2,6 dimethylheptanoyl-coa in the mitochondrion. acetyl-CoA C-acyltransferase (dimethyl-nonanoyl-CoA), encoded by Acaa2 or Hadhb.
- 2,6 dimethylheptanoyl-coa ⇌ 2(s),6-dimethyl-heptanoyl-coa in the mitochondrion. alpha-Methylacyl-CoA racemase (dimethyl-heptanoyl-CoA), encoded by LOC100758278.
- FAD + 2(s),6-dimethyl-heptanoyl-coa → FADH2 + 2,6-dimethyl-trans-2-heptenoyl coenzyme a in the mitochondrion. acyl-CoA dehydrogenase (dimethyl-heptanoyl-CoA), encoded by Acadl or Acadvl or Acad9.
- h2o + 2,6-dimethyl-trans-2-heptenoyl coenzyme a ⇌ 3(s)-hydroxy-2(s),6-dimethyl-heptanoyl-coa in the mitochondrion. 3-hydroxyacyl-CoA dehydratase (dimethyl-heptanoyl-CoA), encoded by Hadha.
- NAD+ + 3(s)-hydroxy-2(s),6-dimethyl-heptanoyl-coa → H+ + NADH + 3-oxo-(2s)-methylisocapryloyl-coa in the mitochondrion. 3-hydroxyacyl-CoA dehydrogenase (dimethyl-heptanoyl-CoA), encoded by Hadha.
- CoA + 3-oxo-(2s)-methylisocapryloyl-coa → propanoyl-coa + 4-methyl-pentanoyl-coa in the mitochondrion. acetyl-CoA C-acyltransferase (dimethyl-heptanoyl-CoA), encoded by Scp2 or Scp2d1.
- FAD + 4-methyl-pentanoyl-coa → FADH2 + 4-methyl-trans-2-pentenoyl coenzyme a in the mitochondrion. acyl-CoA dehydrogenase (methyl-pentanoyl-CoA), encoded by Acadl or Acadvl or Acad9.
- h2o + 4-methyl-trans-2-pentenoyl coenzyme a ⇌ 3(s)-hydroxy-4-methyl-pentanoyl-coa in the mitochondrion. 3-hydroxyacyl-CoA dehydratase (methyl-pentanoyl-CoA), encoded by Hadha.
- NAD+ + 3(s)-hydroxy-4-methyl-pentanoyl-coa → H+ + NADH + 3-oxo-4-methyl-pentanoyl-coa in the mitochondrion. 3-hydroxyacyl-CoA dehydrogenase (methyl-pentanoyl-CoA), encoded by Hadha.
- CoA + 3-oxo-4-methyl-pentanoyl-coa → acetyl-coa + isobutyryl-coa in the mitochondrion. acetyl-CoA C-acyltransferase (methyl-pentanoyl-CoA), encoded by Acaa2 or Hadhb.
- FAD + 4-methyl-pentanoyl coenzyme a ⇌ FADH2 + 4-methyl-trans-2-pentenoyl coenzyme a in the mitochondrion. RE3186M, encoded by Acadm or Acadl or Acadsb or Acad11.
- h2o + 4-methyl-trans-2-pentenoyl coenzyme a ⇌ 3(s)-hydroxy-4-methyl-pentanoyl coenzyme a in the mitochondrion. Enoyl Coenzyme A Hydratase, encoded by Echs1 or Hadha or Ehhadh.
- NAD+ + 3(s)-hydroxy-4-methyl-pentanoyl coenzyme a ⇌ H+ + NADH + 3-oxo-4-methyl-pentanoyl coenzyme a in the mitochondrion. 3-Hydroxyacyl Coenzyme A Dehydrogenase, encoded by Hadha or Ehhadh or Hadh or Hsd17b10 or Hadhb.
- CoA + 3-oxo-(2s)-methylisocapryloyl coenzyme a ⇌ propanoyl-coa + 4-methyl-pentanoyl coenzyme a in the mitochondrion. Acetyl Coenzyme A C-Acyltransferase, encoded by Scp2.
- FAD + 2(s),6-dimethyl-heptanoyl coenzyme a ⇌ FADH2 + 2,6-dimethyl-trans-2-heptenoyl coenzyme a in the mitochondrion. RE3185M, encoded by Acadm or Acadl or Acadsb or Acad11.
- h2o + 2,6-dimethyl-trans-2-heptenoyl coenzyme a ⇌ 3(s)-hydroxy-2(s),6-dimethyl-heptanoyl coenzyme a in the mitochondrion. Enoyl Coenzyme A Hydratase, encoded by Echs1 or Hadha or Ehhadh.
- NAD+ + 3(s)-hydroxy-2(s),6-dimethyl-heptanoyl coenzyme a ⇌ H+ + NADH + 3-oxo-(2s)-methylisocapryloyl coenzyme a in the mitochondrion. 3-Hydroxyacyl Coenzyme A Dehydrogenase, encoded by Hadha or Ehhadh or Hadh or Hsd17b10 or Hadhb.
- NAD+ + 3(s)-hydroxy-4(r),8-dimethyl-nonanoyl coenzyme a ⇌ H+ + NADH + 3-oxo-4(r),8-dimethyl-nonanoyl-coa in the mitochondrion. 3-Hydroxyacyl Coenzyme A Dehydrogenase, encoded by Hadha or Ehhadh or Hadh or Hsd17b10 or Hadhb.
- FAD + 4,8 dimethylnonanoyl-coa ⇌ FADH2 + 4(r),8-dimethyl-trans-2-nonenoyl coenzyme a in the mitochondrion. Medium-Chain Acyl Coenzyme A Dehydrogenase, encoded by Acadm or Acadl or Acadsb or Acad11.
- h2o + 4(r),8-dimethyl-trans-2-nonenoyl coenzyme a ⇌ 3(s)-hydroxy-4(r),8-dimethyl-nonanoyl coenzyme a in the mitochondrion. Enoyl Coenzyme A Hydratase, encoded by Echs1 or Hadha or Ehhadh.
- h2o + CoA + NAD+ + FAD + 4,8 dimethylnonanoyl-coa → acetyl-coa + H+ + NADH + FADH2 + 2,6 dimethylheptanoyl-coa in the mitochondrion. Beta oxidation of long chain fatty acid, encoded by Acadm or Acadl or (Acadvl and Hadha and Hadhb and Decr1 and Eci1) or LOC100773350 or Eci2.
- l-carnitine + eicosatetranoyl coenzyme a ⇌ CoA + eicosatetranoyl carnitine in the cytosol. carnitine O-palmitoyltransferase, encoded by Cpt1c or Cpt1b or Cpt1a.
- eicosatetranoyl carnitine [cytosol] → eicosatetranoyl carnitine [mitochondrion]. transport into the mitochondria (carnitine), encoded by Slc25a20.
- CoA + eicosatetranoyl carnitine → l-carnitine + eicosatetranoyl coenzyme a in the mitochondrion. carnitine fatty-acyl transferase (eicosatetranoyl carnitine), encoded by Cpt2.
- FAD + eicosatetranoyl coenzyme a → FADH2 + eicosa-2e,8z,11z,14z,17z-pentaenoyl-coa in the mitochondrion. acyl-CoA dehydrogenase (n-3,C20:4), encoded by Acadvl.
- h2o + eicosa-2e,8z,11z,14z,17z-pentaenoyl-coa ⇌ 3(s)-hydroxy-all-cis-8,11,14,17-eicosatetraenoyl-coa in the mitochondrion. 3-hydroxyacyl-CoA dehydratase (n-3,C20:4), encoded by Hadha.
- NAD+ + 3(s)-hydroxy-all-cis-8,11,14,17-eicosatetraenoyl-coa → H+ + NADH + 3-oxo-eicosa-8,11,14,17-all-cis-tetraenoyl-coa in the mitochondrion. 3-hydroxyacyl-CoA dehydrogenase (n-3,C20:4), encoded by Hadha.
- CoA + 3-oxo-eicosa-8,11,14,17-all-cis-tetraenoyl-coa → acetyl-coa + stearidonyl coenzyme a in the mitochondrion. acetyl-CoA C-acyltransferase (n-3,C20:4), encoded by Acaa2 or Hadhb.
- h2o + CoA + NAD+ + FAD + eicosatetranoyl coenzyme a → acetyl-coa + H+ + NADH + FADH2 + stearidonyl coenzyme a in the mitochondrion. Beta Oxidation Fatty Acid, encoded by (Acadvl or Acadl) and Hadha and Hadhb.
- 9 h2o + 9 CoA + 9 NAD+ + 5 FAD + eicosatetranoyl coenzyme a → 10 acetyl-coa + 9 H+ + 9 NADH + 5 FADH2 in the mitochondrion. Enoyl Coenzyme A Hydratase, encoded by Hsd17b10 or Acadvl or Acadl or Acadm or Echs1 or Hadhb or Acaa2 or Acad9.
- l-carnitine + succinyl coenzyme a ⇌ CoA + succinyl carnitine in the cytosol. Succ->C4Dcc, encoded by Cpt1a or Cpt1b or Cpt1c.
- CoA + tridecanoylcarnitine ⇌ l-carnitine + tridecanoyl coenzyme a in the cytosol. Carnitine O-Palmitoyltransferase, encoded by Cpt1a or Cpt1c or Cpt1b.
- 2 H+ + l-carnitine + 9e-tetradecenoyl coenzyme a ⇌ CoA + tetradecanoylcarnitine in the cytosol. Carnitine O-Palmitoyltransferase, encoded by Cpt1a or Cpt1c or Cpt1b.
- l-carnitine + tetradecanoyl-coa (n-c14:0coa) ⇌ CoA + tetradecanoylcarnitine in the cytosol. Production of Myristoylcarnitine, encoded by Cpt1b or Cpt1a or Cpt1c or Cpt2.
- tetradecanoylcarnitine [cytosol] → tetradecanoylcarnitine [mitochondrion]. transport into the mitochondria (carnitine), encoded by Slc25a20.
- l-carnitine + cis-7-tetradecenoyl-CoA ⇌ CoA + tetradecenoylcarnitine(7) in the cytosol. Carnitine O-Palmitoyltransferase, encoded by Cpt1a or Cpt1c or Cpt1b.
- l-carnitine + (5Z)-tetradecenoyl-CoA(4-) ⇌ CoA + tetradecenoylcarnitine(9) in the cytosol. Carnitine O-Palmitoyltransferase, encoded by Cpt1a or Cpt1c or Cpt1b.
- CoA + Vaccenyl carnitine ⇌ l-carnitine + cis-vaccenoyl CoA in the cytosol. Carnitine O-Palmitoyltransferase, encoded by Cpt1a or Cpt1c or Cpt1b.
- CoA + nonadecanoylcarnitine ⇌ l-carnitine + nonadecanoyl coenzyme a in the cytosol. Carnitine O-Palmitoyltransferase, encoded by Cpt1a or Cpt1c or Cpt1b.
- atp c10h12n5o13p3 + CoA + nonadecanoic acid ⇌ amp c10h12n5o7p + diphosphate + nonadecanoyl coenzyme a in the cytosol. Long-Chain-Fatty-Acid Coenzyme A Ligase, encoded by Acsl4 or Acsbg1 or Acsl3 or Acsbg2 or Slc27a2 or Acsl1 or Acsl6 or Acsl5.
- h2o + nonadecanoyl coenzyme a → H+ + CoA + nonadecanoic acid in the cytosol. Palmitoyl Coenzyme A Hydrolase, encoded by LOC100753222 or LOC100753824 or Acot7 or Baat or LOC100756541 or Them5 or Them4 or LOC100772859 or LOC100773433 or LOC118238884.
- H+ + malonyl coa c24h33n7o19p3s + nonadecanoyl coenzyme a → co2 + CoA + 3-oxoheneicosanoyl coenzyme a in the cytosol. Very-Long-Chain 3-Oxoacyl Coenzyme A Synthase, encoded by Elovl5 or Elovl1 or Elovl4 or Elovl3 or Elovl7 or LOC100763438 or Elovl2.
- H+ + NADPH + 3-oxoheneicosanoyl coenzyme a → NADP+ + 3-hydroxyheneicosanoyl coenzyme a in the cytosol. Very-Long-Chain 3-Oxoacyl Coenzyme A Reductase, encoded by Hsd17b12.
- 3-hydroxyheneicosanoyl coenzyme a → h2o + (2e)-heneicosenoyl coenzyme a in the cytosol. Very-Long-Chain (3R)-3-Hydroxyacyl Coenzyme A Dehydratase, encoded by Hacd3 or Higd2a or Hacd1 or Hacd4 or Hacd2.
- H+ + NADPH + (2e)-heneicosenoyl coenzyme a → NADP+ + heneicosanoyl coenzyme a in the cytosol. Very-Long-Chain Enoyl Coenzyme A Reductase, encoded by Tecr or Tecrl.
- atp c10h12n5o13p3 + CoA + heneicosanoic acid ⇌ amp c10h12n5o7p + diphosphate + heneicosanoyl coenzyme a in the cytosol. Long-Chain-Fatty-Acid Coenzyme A Ligase, encoded by Acsl4 or Acsbg1 or Acsl3 or Acsbg2 or Slc27a2 or Acsl1 or Acsl6 or Acsl5.
- h2o + heneicosanoyl coenzyme a → H+ + CoA + heneicosanoic acid in the cytosol. Palmitoyl Coenzyme A Hydrolase, encoded by LOC100753222 or LOC100753824 or Acot7 or Baat or LOC100756541 or Them5 or Them4 or LOC100772859 or LOC100773433 or LOC118238884.
- CoA + heneicosanoylcarnitine ⇌ l-carnitine + heneicosanoyl coenzyme a in the cytosol. Carnitine O-Palmitoyltransferase, encoded by Cpt1a or Cpt1c or Cpt1b.
- l-carnitine + 13z-eicosenoyl coenzyme a ⇌ CoA + eicosenoylcarnitine(7) in the cytosol. Carnitine O-Palmitoyltransferase, encoded by Cpt1a or Cpt1c or Cpt1b.
- l-carnitine + 11-cis-eicosenoyl-coa ⇌ CoA + eicosenoylcarnitine(9) in the cytosol. Carnitine O-Palmitoyltransferase, encoded by Cpt1a or Cpt1c or Cpt1b.
- l-carnitine + 8z,11z-eicosadienoyl coenzyme a ⇌ CoA + 8z,11z-eicosadienoylcarnitine in the cytosol. Carnitine O-Palmitoyltransferase, encoded by Cpt1a or Cpt1c or Cpt1b.
- l-carnitine + 5z,8z,11z-eicosatrienoyl coenzyme a ⇌ CoA + 5z,8z,11z-eicosatrienoylcarnitine in the cytosol. Carnitine O-Palmitoyltransferase, encoded by Cpt1a or Cpt1c or Cpt1b.
- l-carnitine + Docosenoyl-CoA ⇌ CoA + docosenoylcarnitine in the cytosol. Carnitine O-Palmitoyltransferase, encoded by Cpt1a or Cpt1c or Cpt1b.
- CoA + octadecatrienoylcarnitine ⇌ l-carnitine + (9Z,12Z,15Z-Octadecatrienoyl) coenzyme A in the cytosol. Carnitine O-Palmitoyltransferase, encoded by Cpt1a or Cpt1c or Cpt1b.
- l-carnitine + 11z,14z,17z-eicosatrienoyl coenzyme a ⇌ CoA + 11z,14z,17z-eicosatrienoylcarnitine in the cytosol. Carnitine O-Palmitoyltransferase, encoded by Cpt1a or Cpt1c or Cpt1b.
- l-carnitine + 13z,16z,19z-docosatrienoyl coenzyme a ⇌ CoA + 13z,16z,19z-docosatrienoylcarnitine in the cytosol. Carnitine O-Palmitoyltransferase, encoded by Cpt1a or Cpt1c or Cpt1b.
- l-carnitine + all-cis-10,13,16,19-docosatetraenoyl-coa ⇌ CoA + 10z,13z,16z,19z-docosatetraenoylcarnitine in the cytosol. Carnitine O-Palmitoyltransferase, encoded by Cpt1a or Cpt1c or Cpt1b.
- l-carnitine + cis,cis-11,14-eicosadienoyl-coa ⇌ CoA + 11z,14z-eicosadienoylcarnitine in the cytosol. Carnitine O-Palmitoyltransferase, encoded by Cpt1a or Cpt1c or Cpt1b.
- l-carnitine + 13z,16z-docosadienoyl coenzyme a ⇌ H+ + CoA + 13z,16z-docosadienoylcarnitine in the cytosol. Carnitine O-Palmitoyltransferase, encoded by Cpt1a or Cpt1c or Cpt1b.
- l-carnitine + cis,cis,cis-10,13,16-docosatrienoyl-coa ⇌ CoA + 10z,13z,16z-docosatrienoylcarnitine in the cytosol. Carnitine O-Palmitoyltransferase, encoded by Cpt1a or Cpt1c or Cpt1b.
- l-carnitine + heptadecanoyl coa ⇌ CoA + heptadecanoyl carnitine in the cytosol. carnitine fatty-acyl transferase, encoded by Cpt1c or Cpt1b or Cpt1a.
- heptadecanoyl carnitine [cytosol] → heptadecanoyl carnitine [mitochondrion]. heptadecanoate transport into the mitochondria, encoded by Slc25a20.
- CoA + heptadecanoyl carnitine → l-carnitine + heptadecanoyl coa in the mitochondrion. heptadecanoate transport into the mitochondria, encoded by Cpt2.
- FAD + heptadecanoyl coa → FADH2 + (2e)-heptadecenoyl-coa in the mitochondrion. acyl-CoA dehydrogenase (n-C17:0), encoded by Acadm or Acadl or Acadvl or Acad9.
- h2o + (2e)-heptadecenoyl-coa → 3-hydroxyheptadecanoyl-coa in the mitochondrion. 3-hydroxyacyl-CoA dehydratase (n-C17:0), encoded by Hadha or Echs1.
- NAD+ + 3-hydroxyheptadecanoyl-coa → H+ + NADH + 3-oxoheptadecanoyl-coa in the mitochondrion. 3-hydroxyacyl-CoA dehydrogenase (n-C17:0), encoded by Hsd17b10 or Hadha or Hadh.
- CoA + 3-oxoheptadecanoyl-coa → acetyl-coa + pentadecanoyl coenzyme a in the mitochondrion. acetyl-CoA C-acyltransferase (n-C17:0), encoded by Acaa2 or Hadhb.
- FAD + pentadecanoyl coenzyme a → FADH2 + (2e)-pentadecenoyl coenzyme a in the mitochondrion. acyl-CoA dehydrogenase (n-C15:0), encoded by Acadm or Acadl or Acadvl or Acad9.
- h2o + (2e)-pentadecenoyl coenzyme a → 3-hydroxypentadecanoyl coenzyme a in the mitochondrion. 3-hydroxyacyl-CoA dehydratase (n-C15:0), encoded by Hadha.
- NAD+ + 3-hydroxypentadecanoyl coenzyme a → H+ + NADH + 3-oxoisopentadecanoyl-CoA(4-) in the mitochondrion. 3-hydroxyacyl-CoA dehydrogenase (n-C15:0), encoded by Hadha or Hadh.
- CoA + 3-oxoisopentadecanoyl-CoA(4-) → acetyl-coa + tridecanoyl coenzyme a in the mitochondrion. acetyl-CoA C-acyltransferase (n-C15:0), encoded by Hadha or Hadhb or Acaa2.
- FAD + tridecanoyl coenzyme a → FADH2 + (2e)-tridecenoyl-coa in the mitochondrion. acyl-CoA dehydrogenase (n-C13:0), encoded by Acadm or Acadl or Acadvl or Acad9.
- h2o + (2e)-tridecenoyl-coa → 3-hydroxytridecanoyl-coa in the mitochondrion. 3-hydroxyacyl-CoA dehydratase (n-C13:0), encoded by Hadha or Echs1.
- NAD+ + 3-hydroxytridecanoyl-coa → H+ + NADH + 3-oxotridecanoyl-coa in the mitochondrion. 3-hydroxyacyl-CoA dehydrogenase (n-C13:0), encoded by Hsd17b10 or Hadha or Hadh.
- CoA + 3-oxotridecanoyl-coa → acetyl-coa + undecanoyl coenzyme a in the mitochondrion. acetyl-CoA C-acyltransferase (n-C13:0), encoded by Hadha or Hadhb or Acaa2.
- FAD + undecanoyl coenzyme a → FADH2 + (2e)-undecenoyl-coa in the mitochondrion. acyl-CoA dehydrogenase (n-C11:0), encoded by Acadm or Acadl or Acadvl or Acad9.
- h2o + (2e)-undecenoyl-coa → 3-hydroxyundecanoyl-coa in the mitochondrion. 3-hydroxyacyl-CoA dehydratase (n-C11:0), encoded by Hadha or Echs1.
- NAD+ + 3-hydroxyundecanoyl-coa → H+ + NADH + 3-oxoundecanoyl-coa in the mitochondrion. 3-hydroxyacyl-CoA dehydrogenase (n-C11:0), encoded by Hsd17b10 or Hadha or Hadh.
- CoA + 3-oxoundecanoyl-coa → acetyl-coa + nonanoyl coenzyme a in the mitochondrion. acetyl-CoA C-acyltransferase (n-C11:0), encoded by Acaa2 or Hadhb.
- FAD + nonanoyl coenzyme a → FADH2 + (2e)-nonenoyl-coa in the mitochondrion. acyl-CoA dehydrogenase (n-C9:0), encoded by Acadm or Acadl or Acadvl or Acad9.
- h2o + (2e)-nonenoyl-coa → (3R)-hydroxynonanoyl-CoA in the mitochondrion. 3-hydroxyacyl-CoA dehydratase (n-C9:0), encoded by Hadha.
- NAD+ + (3R)-hydroxynonanoyl-CoA → H+ + NADH + 3-oxononanoyl-coa in the mitochondrion. 3-hydroxyacyl-CoA dehydrogenase (n-C9:0), encoded by Hadha or Hadh.
- CoA + 3-oxononanoyl-coa → acetyl-coa + heptanoyl coenzyme a in the mitochondrion. acetyl-CoA C-acyltransferase (n-C9:0), encoded by Acaa2 or Hadhb.
- FAD + heptanoyl coenzyme a → FADH2 + (2e)-heptenoyl-coa in the mitochondrion. acyl-CoA dehydrogenase (n-C7:0), encoded by Acadm or Acadl or Acadvl or Acad9.
- h2o + (2e)-heptenoyl-coa → 3-hydroxyheptanoyl-coa in the mitochondrion. 3-hydroxyacyl-CoA dehydratase (n-C7:0), encoded by Hadha.
- NAD+ + 3-hydroxyheptanoyl-coa → H+ + NADH + 3-oxoheptanoyl-coa in the mitochondrion. 3-hydroxyacyl-CoA dehydrogenase (n-C7:0), encoded by Hadha or Hadh.
- CoA + 3-oxoheptanoyl-coa → acetyl-coa + pentanoyl coenzyme a in the mitochondrion. acetyl-CoA C-acyltransferase (n-C7:0), encoded by Acaa2 or Hadhb.
- FAD + pentanoyl coenzyme a → FADH2 + (2e)-pentenoyl-coa in the mitochondrion. acyl-CoA dehydrogenase (n-C5:0), encoded by Acadm or Acadl or Acadvl or Acad9.
- h2o + (2e)-pentenoyl-coa → (S)-3-hydroxypentanoyl-CoA in the mitochondrion. 3-hydroxyacyl-CoA dehydratase (n-C5:0), encoded by Hadha.
- NAD+ + (S)-3-hydroxypentanoyl-CoA → H+ + NADH + 3-oxopentanoyl-coa in the mitochondrion. 3-hydroxyacyl-CoA dehydrogenase (n-C5:0), encoded by Hadha or Hadh.
- CoA + 3-oxopentanoyl-coa → acetyl-coa + propanoyl-coa in the mitochondrion. acetyl-CoA C-acyltransferase (n-C5:0), encoded by Acaa2 or Hadhb.
- h2o + CoA + NAD+ + FAD + heptadecanoyl coa → acetyl-coa + H+ + NADH + FADH2 + pentadecanoyl coenzyme a in the mitochondrion. Beta oxidation of long chain fatty acid (odd chain), encoded by (Acadl or Acadvl or Acad9) and Hadha and Hadhb.
- FAD + heptadecanoyl coa → FADH2 + trans-2-heptadecenoyl-CoA(4-) in the mitochondrion. Dehydrogenation of Heptadecanoyl Coa, encoded by Acadl.
- h2o + trans-2-heptadecenoyl-CoA(4-) → CoA + H+ + trans-delta-2-heptadecanoic acid in the mitochondrion. Hydrolysis of Heptadecenoyl Coa, encoded by LOC100753522 or Acot7 or LOC100761464 or Acot13.
- l-carnitine + 6Z,9Z-octadecadienoyl-CoA ⇌ CoA + linoelaidyl carnitine in the cytosol. carnitine O-palmitoyltransferase, encoded by Cpt1b or Cpt1a or Cpt1c.
- linoelaidyl carnitine [cytosol] → linoelaidyl carnitine [mitochondrion]. transport into the mitochondria (carnitine), encoded by Slc25a20.
- CoA + linoelaidyl carnitine → l-carnitine + 6Z,9Z-octadecadienoyl-CoA in the mitochondrion. carnitine transferase, encoded by Cpt2.
- FAD + 6Z,9Z-octadecadienoyl-CoA → FADH2 + trans,trans,trans-2,9,12-octadecatrienoyl-coa in the mitochondrion. acyl-CoA dehydrogenase (n-6,C18:2), encoded by Acadm or Acadl or Acadvl or Acad9.
- h2o + trans,trans,trans-2,9,12-octadecatrienoyl-coa → (3S)-3-Hydroxylinoleoyl-CoA in the mitochondrion. 3-hydroxyacyl-CoA dehydratase (n-6,C18:2), encoded by Hadha.
- NAD+ + (3S)-3-Hydroxylinoleoyl-CoA → H+ + NADH + 3-oxo-(9E,12E)-octadecadienoyl-CoA in the mitochondrion. 3-hydroxyacyl-CoA dehydrogenase (n-6,C18:2), encoded by Hsd17b10 or Hadha or Hadh.
- CoA + 3-oxo-(9E,12E)-octadecadienoyl-CoA → acetyl-coa + trans7,10-hexadecadienoyl coenzyme a in the mitochondrion. acetyl-CoA C-acyltransferase (n-6,C18:2), encoded by Acaa2 or Hadhb.